e_coli_core_20260310_6019 (ranaabarghout/kinGEMs): Glutamate metabolism
Organism: Escherichia coli str. K-12 substr. MG1655
4 reactions and 8 genes.
The model file names no subsystems; reactions are grouped by the subsystem or pathway that their identifiers have in BiGG, VMH, KEGG or MetaCyc, so a group may be only a fragment of its pathway.

1. Glutamine synthetase, EC 6.3.1.2
   ATP + L-Glutamate + Ammonium => ADP + L-Glutamine + H+ + Phosphate  (cytosol)
   Genes: glnA [b3870] or puuA [b1297]
   Rhea 16172, 16171; KEGG R00253; MetaNetX MNXR100024

2. Glutaminase, EC 6.3.5.2, 4.3.3.6, 6.3.5.5, 1.4.7.1, 6.3.5.4, 3.5.1.2, 6.3.4.2, 1.4.1.13, 3.5.1.38
   L-Glutamine + H2O => L-Glutamate + Ammonium  (cytosol)
   Genes: pabB [b1812] or glsA [b0485] or glsB [b1524]
   Rhea 15892, 15889; KEGG R00256; MetaNetX MNXR100030

3. Glutamate dehydrogenase (NADP), EC 1.4.1.13, 1.4.1.3, 1.4.1.4
   L-Glutamate + H2O + NADP+ => 2-Oxoglutarate + H+ + NADPH + Ammonium  (cytosol)
   Genes: gdhA [b1761]
   Rhea 11613, 11614; KEGG R00248; MetaNetX MNXR100086

4. Glutamate synthase (NADPH), EC 1.4.1.13
   2-Oxoglutarate + L-Glutamine + H+ + NADPH => 2 L-Glutamate + NADP+  (cytosol)
   Genes: gltB [b3212] and gltD [b3213]
   Rhea 15503, 15501; KEGG R00114; MetaNetX MNXR100291